ME_matrix_GlcAer_WT (opencobra/cobratoolbox): Reactions with no subsystem (part 488 of 494)
Organism: an organism or community that the file does not name
61636 reactions.

- 26 GTP C10H12N5O14P3 + 52 H2O + tl_term_b4169_26_rib_cplx2 -> 26 EF-G.GDP + 26 EF-Tu.GDP + 26 RF2_mono_inact + 26 RF3_mono.GDP_inact + 26 Rrf_mono_inact + 26 asn1_tRNA + 26 b4169 [aa] + b4169_mRNA_2 + 26 GDP C10H12N5O11P2 + 78 H+ + 78 Phosphate + 26 rib_70. tl_term_b4169_26_rib_RF2_2, no gene assigned.
- 18 RF1_mono + 18 RF3_mono.GDP + 18 Rrf_mono + rib_70_elo2_b4170_18_cplx <-> tl_term_b4170_18_rib_cplx. tl_term_b4170_18_rib1, no gene assigned.
- 18 GTP C10H12N5O14P3 + 36 H2O + tl_term_b4170_18_rib_cplx -> 18 EF-G.GDP + 18 EF-Tu.GDP + 18 RF1_mono_inact + 18 RF3_mono.GDP_inact + 18 Rrf_mono_inact + 18 b4170 [aa] + b4170_mRNA_2 + 18 GDP C10H12N5O11P2 + 18 glu1_tRNA + 54 H+ + 54 Phosphate + 18 rib_70. tl_term_b4170_18_rib2, no gene assigned.
- b4170_mRNA_2 -> b4170_mRNA_1 + b4170_min_slack + b4170_max_slack. b4170_CONV2, no gene assigned.
- RF1_mono + RF3_mono.GDP + Rrf_mono + rib_70_elo2_b4170_1_cplx <-> tl_term_b4170_1_rib_cplx. tl_term_b4170_1_rib1, no gene assigned.
- GTP C10H12N5O14P3 + 2 H2O + tl_term_b4170_1_rib_cplx -> EF-G.GDP + EF-Tu.GDP + RF1_mono_inact + RF3_mono.GDP_inact + Rrf_mono_inact + b4170 [aa] + b4170_mRNA_2 + GDP C10H12N5O11P2 + glu1_tRNA + 3 H+ + 3 Phosphate + rib_70. tl_term_b4170_1_rib2, no gene assigned.
- 36 RF1_mono + 36 RF3_mono.GDP + 36 Rrf_mono + rib_70_elo2_b4170_36_cplx <-> tl_term_b4170_36_rib_cplx. tl_term_b4170_36_rib1, no gene assigned.
- 36 GTP C10H12N5O14P3 + 72 H2O + tl_term_b4170_36_rib_cplx -> 36 EF-G.GDP + 36 EF-Tu.GDP + 36 RF1_mono_inact + 36 RF3_mono.GDP_inact + 36 Rrf_mono_inact + 36 b4170 [aa] + b4170_mRNA_2 + 36 GDP C10H12N5O11P2 + 36 glu1_tRNA + 108 H+ + 108 Phosphate + 36 rib_70. tl_term_b4170_36_rib2, no gene assigned.
- 18 RF1_mono + 18 RF3_mono.GDP + 18 Rrf_mono + rib_70_elo2_b4171_18_cplx <-> tl_term_b4171_18_rib_cplx. tl_term_b4171_18_rib1, no gene assigned.
- 18 GTP C10H12N5O14P3 + 36 H2O + tl_term_b4171_18_rib_cplx -> 18 EF-G.GDP + 18 EF-Tu.GDP + 18 RF1_mono_inact + 18 RF3_mono.GDP_inact + 18 Rrf_mono_inact + 18 b4171 [aa] + b4171_mRNA_2 + 18 GDP C10H12N5O11P2 + 18 gly1_tRNA + 54 H+ + 54 Phosphate + 18 rib_70. tl_term_b4171_18_rib2, no gene assigned.
- b4171_mRNA_2 -> b4171_mRNA_1 + b4171_min_slack + b4171_max_slack. b4171_CONV2, no gene assigned.
- RF1_mono + RF3_mono.GDP + Rrf_mono + rib_70_elo2_b4171_1_cplx <-> tl_term_b4171_1_rib_cplx. tl_term_b4171_1_rib1, no gene assigned.
- GTP C10H12N5O14P3 + 2 H2O + tl_term_b4171_1_rib_cplx -> EF-G.GDP + EF-Tu.GDP + RF1_mono_inact + RF3_mono.GDP_inact + Rrf_mono_inact + b4171 [aa] + b4171_mRNA_2 + GDP C10H12N5O11P2 + gly1_tRNA + 3 H+ + 3 Phosphate + rib_70. tl_term_b4171_1_rib2, no gene assigned.
- 9 RF1_mono + 9 RF3_mono.GDP + 9 Rrf_mono + rib_70_elo2_b4171_9_cplx <-> tl_term_b4171_9_rib_cplx. tl_term_b4171_9_rib1, no gene assigned.
- 9 GTP C10H12N5O14P3 + 18 H2O + tl_term_b4171_9_rib_cplx -> 9 EF-G.GDP + 9 EF-Tu.GDP + 9 RF1_mono_inact + 9 RF3_mono.GDP_inact + 9 Rrf_mono_inact + 9 b4171 [aa] + b4171_mRNA_2 + 9 GDP C10H12N5O11P2 + 9 gly1_tRNA + 27 H+ + 27 Phosphate + 9 rib_70. tl_term_b4171_9_rib2, no gene assigned.
- RF1_mono + RF3_mono.GDP + Rrf_mono + rib_70_elo2_b4172_1_cplx <-> tl_term_b4172_1_rib_cplx. tl_term_b4172_1_rib1, no gene assigned.
- GTP C10H12N5O14P3 + 2 H2O + tl_term_b4172_1_rib_cplx -> EF-G.GDP + EF-Tu.GDP + RF1_mono_inact + RF3_mono.GDP_inact + Rrf_mono_inact + b4172 [aa] + b4172_mRNA_2 + GDP C10H12N5O11P2 + glu1_tRNA + 3 H+ + 3 Phosphate + rib_70. tl_term_b4172_1_rib2, no gene assigned.
- b4172_mRNA_2 -> b4172_mRNA_1 + b4172_min_slack + b4172_max_slack. b4172_CONV2, no gene assigned.
- RF2_mono + RF3_mono.GDP + Rrf_mono + rib_70_elo2_b4172_1_cplx <-> tl_term_b4172_1_rib_cplx2. tl_term_b4172_1_rib_RF2_1, no gene assigned.
- GTP C10H12N5O14P3 + 2 H2O + tl_term_b4172_1_rib_cplx2 -> EF-G.GDP + EF-Tu.GDP + RF2_mono_inact + RF3_mono.GDP_inact + Rrf_mono_inact + b4172 [aa] + b4172_mRNA_2 + GDP C10H12N5O11P2 + glu1_tRNA + 3 H+ + 3 Phosphate + rib_70. tl_term_b4172_1_rib_RF2_2, no gene assigned.
- 3 RF1_mono + 3 RF3_mono.GDP + 3 Rrf_mono + rib_70_elo2_b4172_3_cplx <-> tl_term_b4172_3_rib_cplx. tl_term_b4172_3_rib1, no gene assigned.
- 3 GTP C10H12N5O14P3 + 6 H2O + tl_term_b4172_3_rib_cplx -> 3 EF-G.GDP + 3 EF-Tu.GDP + 3 RF1_mono_inact + 3 RF3_mono.GDP_inact + 3 Rrf_mono_inact + 3 b4172 [aa] + b4172_mRNA_2 + 3 GDP C10H12N5O11P2 + 3 glu1_tRNA + 9 H+ + 9 Phosphate + 3 rib_70. tl_term_b4172_3_rib2, no gene assigned.
- 3 RF2_mono + 3 RF3_mono.GDP + 3 Rrf_mono + rib_70_elo2_b4172_3_cplx <-> tl_term_b4172_3_rib_cplx2. tl_term_b4172_3_rib_RF2_1, no gene assigned.
- 3 GTP C10H12N5O14P3 + 6 H2O + tl_term_b4172_3_rib_cplx2 -> 3 EF-G.GDP + 3 EF-Tu.GDP + 3 RF2_mono_inact + 3 RF3_mono.GDP_inact + 3 Rrf_mono_inact + 3 b4172 [aa] + b4172_mRNA_2 + 3 GDP C10H12N5O11P2 + 3 glu1_tRNA + 9 H+ + 9 Phosphate + 3 rib_70. tl_term_b4172_3_rib_RF2_2, no gene assigned.
- 6 RF1_mono + 6 RF3_mono.GDP + 6 Rrf_mono + rib_70_elo2_b4172_6_cplx <-> tl_term_b4172_6_rib_cplx. tl_term_b4172_6_rib1, no gene assigned.
- 6 GTP C10H12N5O14P3 + 12 H2O + tl_term_b4172_6_rib_cplx -> 6 EF-G.GDP + 6 EF-Tu.GDP + 6 RF1_mono_inact + 6 RF3_mono.GDP_inact + 6 Rrf_mono_inact + 6 b4172 [aa] + b4172_mRNA_2 + 6 GDP C10H12N5O11P2 + 6 glu1_tRNA + 18 H+ + 18 Phosphate + 6 rib_70. tl_term_b4172_6_rib2, no gene assigned.
- 6 RF2_mono + 6 RF3_mono.GDP + 6 Rrf_mono + rib_70_elo2_b4172_6_cplx <-> tl_term_b4172_6_rib_cplx2. tl_term_b4172_6_rib_RF2_1, no gene assigned.
- 6 GTP C10H12N5O14P3 + 12 H2O + tl_term_b4172_6_rib_cplx2 -> 6 EF-G.GDP + 6 EF-Tu.GDP + 6 RF2_mono_inact + 6 RF3_mono.GDP_inact + 6 Rrf_mono_inact + 6 b4172 [aa] + b4172_mRNA_2 + 6 GDP C10H12N5O11P2 + 6 glu1_tRNA + 18 H+ + 18 Phosphate + 6 rib_70. tl_term_b4172_6_rib_RF2_2, no gene assigned.
- 12 RF1_mono + 12 RF3_mono.GDP + 12 Rrf_mono + rib_70_elo2_b4173_12_cplx <-> tl_term_b4173_12_rib_cplx. tl_term_b4173_12_rib1, no gene assigned.
- 12 GTP C10H12N5O14P3 + 24 H2O + tl_term_b4173_12_rib_cplx -> 12 EF-G.GDP + 12 EF-Tu.GDP + 12 RF1_mono_inact + 12 RF3_mono.GDP_inact + 12 Rrf_mono_inact + 12 b4173 [aa] + b4173_mRNA_2 + 12 GDP C10H12N5O11P2 + 36 H+ + 12 ile1_tRNA + 36 Phosphate + 12 rib_70. tl_term_b4173_12_rib2, no gene assigned.
- b4173_mRNA_2 -> b4173_mRNA_1 + b4173_min_slack + b4173_max_slack. b4173_CONV2, no gene assigned.
- 12 RF2_mono + 12 RF3_mono.GDP + 12 Rrf_mono + rib_70_elo2_b4173_12_cplx <-> tl_term_b4173_12_rib_cplx2. tl_term_b4173_12_rib_RF2_1, no gene assigned.
- 12 GTP C10H12N5O14P3 + 24 H2O + tl_term_b4173_12_rib_cplx2 -> 12 EF-G.GDP + 12 EF-Tu.GDP + 12 RF2_mono_inact + 12 RF3_mono.GDP_inact + 12 Rrf_mono_inact + 12 b4173 [aa] + b4173_mRNA_2 + 12 GDP C10H12N5O11P2 + 36 H+ + 12 ile1_tRNA + 36 Phosphate + 12 rib_70. tl_term_b4173_12_rib_RF2_2, no gene assigned.
- RF1_mono + RF3_mono.GDP + Rrf_mono + rib_70_elo2_b4173_1_cplx <-> tl_term_b4173_1_rib_cplx. tl_term_b4173_1_rib1, no gene assigned.
- GTP C10H12N5O14P3 + 2 H2O + tl_term_b4173_1_rib_cplx -> EF-G.GDP + EF-Tu.GDP + RF1_mono_inact + RF3_mono.GDP_inact + Rrf_mono_inact + b4173 [aa] + b4173_mRNA_2 + GDP C10H12N5O11P2 + 3 H+ + ile1_tRNA + 3 Phosphate + rib_70. tl_term_b4173_1_rib2, no gene assigned.
- RF2_mono + RF3_mono.GDP + Rrf_mono + rib_70_elo2_b4173_1_cplx <-> tl_term_b4173_1_rib_cplx2. tl_term_b4173_1_rib_RF2_1, no gene assigned.
- GTP C10H12N5O14P3 + 2 H2O + tl_term_b4173_1_rib_cplx2 -> EF-G.GDP + EF-Tu.GDP + RF2_mono_inact + RF3_mono.GDP_inact + Rrf_mono_inact + b4173 [aa] + b4173_mRNA_2 + GDP C10H12N5O11P2 + 3 H+ + ile1_tRNA + 3 Phosphate + rib_70. tl_term_b4173_1_rib_RF2_2, no gene assigned.
- 25 RF1_mono + 25 RF3_mono.GDP + 25 Rrf_mono + rib_70_elo2_b4173_25_cplx <-> tl_term_b4173_25_rib_cplx. tl_term_b4173_25_rib1, no gene assigned.
- 25 GTP C10H12N5O14P3 + 50 H2O + tl_term_b4173_25_rib_cplx -> 25 EF-G.GDP + 25 EF-Tu.GDP + 25 RF1_mono_inact + 25 RF3_mono.GDP_inact + 25 Rrf_mono_inact + 25 b4173 [aa] + b4173_mRNA_2 + 25 GDP C10H12N5O11P2 + 75 H+ + 25 ile1_tRNA + 75 Phosphate + 25 rib_70. tl_term_b4173_25_rib2, no gene assigned.
- 25 RF2_mono + 25 RF3_mono.GDP + 25 Rrf_mono + rib_70_elo2_b4173_25_cplx <-> tl_term_b4173_25_rib_cplx2. tl_term_b4173_25_rib_RF2_1, no gene assigned.
- 25 GTP C10H12N5O14P3 + 50 H2O + tl_term_b4173_25_rib_cplx2 -> 25 EF-G.GDP + 25 EF-Tu.GDP + 25 RF2_mono_inact + 25 RF3_mono.GDP_inact + 25 Rrf_mono_inact + 25 b4173 [aa] + b4173_mRNA_2 + 25 GDP C10H12N5O11P2 + 75 H+ + 25 ile1_tRNA + 75 Phosphate + 25 rib_70. tl_term_b4173_25_rib_RF2_2, no gene assigned.
- 12 RF1_mono + 12 RF3_mono.GDP + 12 Rrf_mono + rib_70_elo2_b4174_12_cplx <-> tl_term_b4174_12_rib_cplx. tl_term_b4174_12_rib1, no gene assigned.
- 12 GTP C10H12N5O14P3 + 24 H2O + tl_term_b4174_12_rib_cplx -> 12 EF-G.GDP + 12 EF-Tu.GDP + 12 RF1_mono_inact + 12 RF3_mono.GDP_inact + 12 Rrf_mono_inact + 12 b4174 [aa] + b4174_mRNA_2 + 12 GDP C10H12N5O11P2 + 12 glu1_tRNA + 36 H+ + 36 Phosphate + 12 rib_70. tl_term_b4174_12_rib2, no gene assigned.
- b4174_mRNA_2 -> b4174_mRNA_1 + b4174_min_slack + b4174_max_slack. b4174_CONV2, no gene assigned.
- 12 RF2_mono + 12 RF3_mono.GDP + 12 Rrf_mono + rib_70_elo2_b4174_12_cplx <-> tl_term_b4174_12_rib_cplx2. tl_term_b4174_12_rib_RF2_1, no gene assigned.
- 12 GTP C10H12N5O14P3 + 24 H2O + tl_term_b4174_12_rib_cplx2 -> 12 EF-G.GDP + 12 EF-Tu.GDP + 12 RF2_mono_inact + 12 RF3_mono.GDP_inact + 12 Rrf_mono_inact + 12 b4174 [aa] + b4174_mRNA_2 + 12 GDP C10H12N5O11P2 + 12 glu1_tRNA + 36 H+ + 36 Phosphate + 12 rib_70. tl_term_b4174_12_rib_RF2_2, no gene assigned.
- RF1_mono + RF3_mono.GDP + Rrf_mono + rib_70_elo2_b4174_1_cplx <-> tl_term_b4174_1_rib_cplx. tl_term_b4174_1_rib1, no gene assigned.
- GTP C10H12N5O14P3 + 2 H2O + tl_term_b4174_1_rib_cplx -> EF-G.GDP + EF-Tu.GDP + RF1_mono_inact + RF3_mono.GDP_inact + Rrf_mono_inact + b4174 [aa] + b4174_mRNA_2 + GDP C10H12N5O11P2 + glu1_tRNA + 3 H+ + 3 Phosphate + rib_70. tl_term_b4174_1_rib2, no gene assigned.
- RF2_mono + RF3_mono.GDP + Rrf_mono + rib_70_elo2_b4174_1_cplx <-> tl_term_b4174_1_rib_cplx2. tl_term_b4174_1_rib_RF2_1, no gene assigned.
- GTP C10H12N5O14P3 + 2 H2O + tl_term_b4174_1_rib_cplx2 -> EF-G.GDP + EF-Tu.GDP + RF2_mono_inact + RF3_mono.GDP_inact + Rrf_mono_inact + b4174 [aa] + b4174_mRNA_2 + GDP C10H12N5O11P2 + glu1_tRNA + 3 H+ + 3 Phosphate + rib_70. tl_term_b4174_1_rib_RF2_2, no gene assigned.
- 24 RF1_mono + 24 RF3_mono.GDP + 24 Rrf_mono + rib_70_elo2_b4174_24_cplx <-> tl_term_b4174_24_rib_cplx. tl_term_b4174_24_rib1, no gene assigned.
- 24 GTP C10H12N5O14P3 + 48 H2O + tl_term_b4174_24_rib_cplx -> 24 EF-G.GDP + 24 EF-Tu.GDP + 24 RF1_mono_inact + 24 RF3_mono.GDP_inact + 24 Rrf_mono_inact + 24 b4174 [aa] + b4174_mRNA_2 + 24 GDP C10H12N5O11P2 + 24 glu1_tRNA + 72 H+ + 72 Phosphate + 24 rib_70. tl_term_b4174_24_rib2, no gene assigned.
- 24 RF2_mono + 24 RF3_mono.GDP + 24 Rrf_mono + rib_70_elo2_b4174_24_cplx <-> tl_term_b4174_24_rib_cplx2. tl_term_b4174_24_rib_RF2_1, no gene assigned.
- 24 GTP C10H12N5O14P3 + 48 H2O + tl_term_b4174_24_rib_cplx2 -> 24 EF-G.GDP + 24 EF-Tu.GDP + 24 RF2_mono_inact + 24 RF3_mono.GDP_inact + 24 Rrf_mono_inact + 24 b4174 [aa] + b4174_mRNA_2 + 24 GDP C10H12N5O11P2 + 24 glu1_tRNA + 72 H+ + 72 Phosphate + 24 rib_70. tl_term_b4174_24_rib_RF2_2, no gene assigned.
- 19 RF1_mono + 19 RF3_mono.GDP + 19 Rrf_mono + rib_70_elo2_b4175_19_cplx <-> tl_term_b4175_19_rib_cplx. tl_term_b4175_19_rib1, no gene assigned.
- 19 GTP C10H12N5O14P3 + 38 H2O + tl_term_b4175_19_rib_cplx -> 19 EF-G.GDP + 19 EF-Tu.GDP + 19 RF1_mono_inact + 19 RF3_mono.GDP_inact + 19 Rrf_mono_inact + 19 arg1_tRNA + 19 b4175 [aa] + b4175_mRNA_2 + 19 GDP C10H12N5O11P2 + 57 H+ + 57 Phosphate + 19 rib_70. tl_term_b4175_19_rib2, no gene assigned.
- b4175_mRNA_2 -> b4175_mRNA_1 + b4175_min_slack + b4175_max_slack. b4175_CONV2, no gene assigned.
- 19 RF2_mono + 19 RF3_mono.GDP + 19 Rrf_mono + rib_70_elo2_b4175_19_cplx <-> tl_term_b4175_19_rib_cplx2. tl_term_b4175_19_rib_RF2_1, no gene assigned.
- 19 GTP C10H12N5O14P3 + 38 H2O + tl_term_b4175_19_rib_cplx2 -> 19 EF-G.GDP + 19 EF-Tu.GDP + 19 RF2_mono_inact + 19 RF3_mono.GDP_inact + 19 Rrf_mono_inact + 19 arg1_tRNA + 19 b4175 [aa] + b4175_mRNA_2 + 19 GDP C10H12N5O11P2 + 57 H+ + 57 Phosphate + 19 rib_70. tl_term_b4175_19_rib_RF2_2, no gene assigned.
- RF1_mono + RF3_mono.GDP + Rrf_mono + rib_70_elo2_b4175_1_cplx <-> tl_term_b4175_1_rib_cplx. tl_term_b4175_1_rib1, no gene assigned.
- GTP C10H12N5O14P3 + 2 H2O + tl_term_b4175_1_rib_cplx -> EF-G.GDP + EF-Tu.GDP + RF1_mono_inact + RF3_mono.GDP_inact + Rrf_mono_inact + arg1_tRNA + b4175 [aa] + b4175_mRNA_2 + GDP C10H12N5O11P2 + 3 H+ + 3 Phosphate + rib_70. tl_term_b4175_1_rib2, no gene assigned.
- RF2_mono + RF3_mono.GDP + Rrf_mono + rib_70_elo2_b4175_1_cplx <-> tl_term_b4175_1_rib_cplx2. tl_term_b4175_1_rib_RF2_1, no gene assigned.
- GTP C10H12N5O14P3 + 2 H2O + tl_term_b4175_1_rib_cplx2 -> EF-G.GDP + EF-Tu.GDP + RF2_mono_inact + RF3_mono.GDP_inact + Rrf_mono_inact + arg1_tRNA + b4175 [aa] + b4175_mRNA_2 + GDP C10H12N5O11P2 + 3 H+ + 3 Phosphate + rib_70. tl_term_b4175_1_rib_RF2_2, no gene assigned.
- 9 RF1_mono + 9 RF3_mono.GDP + 9 Rrf_mono + rib_70_elo2_b4175_9_cplx <-> tl_term_b4175_9_rib_cplx. tl_term_b4175_9_rib1, no gene assigned.
- 9 GTP C10H12N5O14P3 + 18 H2O + tl_term_b4175_9_rib_cplx -> 9 EF-G.GDP + 9 EF-Tu.GDP + 9 RF1_mono_inact + 9 RF3_mono.GDP_inact + 9 Rrf_mono_inact + 9 arg1_tRNA + 9 b4175 [aa] + b4175_mRNA_2 + 9 GDP C10H12N5O11P2 + 27 H+ + 27 Phosphate + 9 rib_70. tl_term_b4175_9_rib2, no gene assigned.
- 9 RF2_mono + 9 RF3_mono.GDP + 9 Rrf_mono + rib_70_elo2_b4175_9_cplx <-> tl_term_b4175_9_rib_cplx2. tl_term_b4175_9_rib_RF2_1, no gene assigned.
- 9 GTP C10H12N5O14P3 + 18 H2O + tl_term_b4175_9_rib_cplx2 -> 9 EF-G.GDP + 9 EF-Tu.GDP + 9 RF2_mono_inact + 9 RF3_mono.GDP_inact + 9 Rrf_mono_inact + 9 arg1_tRNA + 9 b4175 [aa] + b4175_mRNA_2 + 9 GDP C10H12N5O11P2 + 27 H+ + 27 Phosphate + 9 rib_70. tl_term_b4175_9_rib_RF2_2, no gene assigned.
- 12 RF1_mono + 12 RF3_mono.GDP + 12 Rrf_mono + rib_70_elo2_b4177_12_cplx <-> tl_term_b4177_12_rib_cplx. tl_term_b4177_12_rib1, no gene assigned.
- 12 GTP C10H12N5O14P3 + 24 H2O + tl_term_b4177_12_rib_cplx -> 12 EF-G.GDP + 12 EF-Tu.GDP + 12 RF1_mono_inact + 12 RF3_mono.GDP_inact + 12 Rrf_mono_inact + 12 ala1_tRNA + 12 b4177 [aa] + b4177_mRNA_2 + 12 GDP C10H12N5O11P2 + 36 H+ + 36 Phosphate + 12 rib_70. tl_term_b4177_12_rib2, no gene assigned.
- b4177_mRNA_2 -> b4177_mRNA_1 + b4177_min_slack + b4177_max_slack. b4177_CONV2, no gene assigned.
- 12 RF2_mono + 12 RF3_mono.GDP + 12 Rrf_mono + rib_70_elo2_b4177_12_cplx <-> tl_term_b4177_12_rib_cplx2. tl_term_b4177_12_rib_RF2_1, no gene assigned.
- 12 GTP C10H12N5O14P3 + 24 H2O + tl_term_b4177_12_rib_cplx2 -> 12 EF-G.GDP + 12 EF-Tu.GDP + 12 RF2_mono_inact + 12 RF3_mono.GDP_inact + 12 Rrf_mono_inact + 12 ala1_tRNA + 12 b4177 [aa] + b4177_mRNA_2 + 12 GDP C10H12N5O11P2 + 36 H+ + 36 Phosphate + 12 rib_70. tl_term_b4177_12_rib_RF2_2, no gene assigned.
- RF1_mono + RF3_mono.GDP + Rrf_mono + rib_70_elo2_b4177_1_cplx <-> tl_term_b4177_1_rib_cplx. tl_term_b4177_1_rib1, no gene assigned.
- GTP C10H12N5O14P3 + 2 H2O + tl_term_b4177_1_rib_cplx -> EF-G.GDP + EF-Tu.GDP + RF1_mono_inact + RF3_mono.GDP_inact + Rrf_mono_inact + ala1_tRNA + b4177 [aa] + b4177_mRNA_2 + GDP C10H12N5O11P2 + 3 H+ + 3 Phosphate + rib_70. tl_term_b4177_1_rib2, no gene assigned.
- RF2_mono + RF3_mono.GDP + Rrf_mono + rib_70_elo2_b4177_1_cplx <-> tl_term_b4177_1_rib_cplx2. tl_term_b4177_1_rib_RF2_1, no gene assigned.
- GTP C10H12N5O14P3 + 2 H2O + tl_term_b4177_1_rib_cplx2 -> EF-G.GDP + EF-Tu.GDP + RF2_mono_inact + RF3_mono.GDP_inact + Rrf_mono_inact + ala1_tRNA + b4177 [aa] + b4177_mRNA_2 + GDP C10H12N5O11P2 + 3 H+ + 3 Phosphate + rib_70. tl_term_b4177_1_rib_RF2_2, no gene assigned.
- 25 RF1_mono + 25 RF3_mono.GDP + 25 Rrf_mono + rib_70_elo2_b4177_25_cplx <-> tl_term_b4177_25_rib_cplx. tl_term_b4177_25_rib1, no gene assigned.
- 25 GTP C10H12N5O14P3 + 50 H2O + tl_term_b4177_25_rib_cplx -> 25 EF-G.GDP + 25 EF-Tu.GDP + 25 RF1_mono_inact + 25 RF3_mono.GDP_inact + 25 Rrf_mono_inact + 25 ala1_tRNA + 25 b4177 [aa] + b4177_mRNA_2 + 25 GDP C10H12N5O11P2 + 75 H+ + 75 Phosphate + 25 rib_70. tl_term_b4177_25_rib2, no gene assigned.
- 25 RF2_mono + 25 RF3_mono.GDP + 25 Rrf_mono + rib_70_elo2_b4177_25_cplx <-> tl_term_b4177_25_rib_cplx2. tl_term_b4177_25_rib_RF2_1, no gene assigned.
- 25 GTP C10H12N5O14P3 + 50 H2O + tl_term_b4177_25_rib_cplx2 -> 25 EF-G.GDP + 25 EF-Tu.GDP + 25 RF2_mono_inact + 25 RF3_mono.GDP_inact + 25 Rrf_mono_inact + 25 ala1_tRNA + 25 b4177 [aa] + b4177_mRNA_2 + 25 GDP C10H12N5O11P2 + 75 H+ + 75 Phosphate + 25 rib_70. tl_term_b4177_25_rib_RF2_2, no gene assigned.
- RF1_mono + RF3_mono.GDP + Rrf_mono + rib_70_elo2_b4178_1_cplx <-> tl_term_b4178_1_rib_cplx. tl_term_b4178_1_rib1, no gene assigned.
- GTP C10H12N5O14P3 + 2 H2O + tl_term_b4178_1_rib_cplx -> EF-G.GDP + EF-Tu.GDP + RF1_mono_inact + RF3_mono.GDP_inact + Rrf_mono_inact + b4178 [aa] + b4178_mRNA_2 + GDP C10H12N5O11P2 + glu1_tRNA + 3 H+ + 3 Phosphate + rib_70. tl_term_b4178_1_rib2, no gene assigned.
- b4178_mRNA_2 -> b4178_mRNA_1 + b4178_min_slack + b4178_max_slack. b4178_CONV2, no gene assigned.
- 4 RF1_mono + 4 RF3_mono.GDP + 4 Rrf_mono + rib_70_elo2_b4178_4_cplx <-> tl_term_b4178_4_rib_cplx. tl_term_b4178_4_rib1, no gene assigned.
- 4 GTP C10H12N5O14P3 + 8 H2O + tl_term_b4178_4_rib_cplx -> 4 EF-G.GDP + 4 EF-Tu.GDP + 4 RF1_mono_inact + 4 RF3_mono.GDP_inact + 4 Rrf_mono_inact + 4 b4178 [aa] + b4178_mRNA_2 + 4 GDP C10H12N5O11P2 + 4 glu1_tRNA + 12 H+ + 12 Phosphate + 4 rib_70. tl_term_b4178_4_rib2, no gene assigned.
- 8 RF1_mono + 8 RF3_mono.GDP + 8 Rrf_mono + rib_70_elo2_b4178_8_cplx <-> tl_term_b4178_8_rib_cplx. tl_term_b4178_8_rib1, no gene assigned.
- 8 GTP C10H12N5O14P3 + 16 H2O + tl_term_b4178_8_rib_cplx -> 8 EF-G.GDP + 8 EF-Tu.GDP + 8 RF1_mono_inact + 8 RF3_mono.GDP_inact + 8 Rrf_mono_inact + 8 b4178 [aa] + b4178_mRNA_2 + 8 GDP C10H12N5O11P2 + 8 glu1_tRNA + 24 H+ + 24 Phosphate + 8 rib_70. tl_term_b4178_8_rib2, no gene assigned.
- RF1_mono + RF3_mono.GDP + Rrf_mono + rib_70_elo2_b4179_1_cplx <-> tl_term_b4179_1_rib_cplx. tl_term_b4179_1_rib1, no gene assigned.
- GTP C10H12N5O14P3 + 2 H2O + tl_term_b4179_1_rib_cplx -> EF-G.GDP + EF-Tu.GDP + RF1_mono_inact + RF3_mono.GDP_inact + Rrf_mono_inact + b4179 [aa] + b4179_mRNA_2 + GDP C10H12N5O11P2 + glu1_tRNA + 3 H+ + 3 Phosphate + rib_70. tl_term_b4179_1_rib2, no gene assigned.
- b4179_mRNA_2 -> b4179_mRNA_1 + b4179_min_slack + b4179_max_slack. b4179_CONV2, no gene assigned.
- 23 RF1_mono + 23 RF3_mono.GDP + 23 Rrf_mono + rib_70_elo2_b4179_23_cplx <-> tl_term_b4179_23_rib_cplx. tl_term_b4179_23_rib1, no gene assigned.
- 23 GTP C10H12N5O14P3 + 46 H2O + tl_term_b4179_23_rib_cplx -> 23 EF-G.GDP + 23 EF-Tu.GDP + 23 RF1_mono_inact + 23 RF3_mono.GDP_inact + 23 Rrf_mono_inact + 23 b4179 [aa] + b4179_mRNA_2 + 23 GDP C10H12N5O11P2 + 23 glu1_tRNA + 69 H+ + 69 Phosphate + 23 rib_70. tl_term_b4179_23_rib2, no gene assigned.
- 47 RF1_mono + 47 RF3_mono.GDP + 47 Rrf_mono + rib_70_elo2_b4179_47_cplx <-> tl_term_b4179_47_rib_cplx. tl_term_b4179_47_rib1, no gene assigned.
- 47 GTP C10H12N5O14P3 + 94 H2O + tl_term_b4179_47_rib_cplx -> 47 EF-G.GDP + 47 EF-Tu.GDP + 47 RF1_mono_inact + 47 RF3_mono.GDP_inact + 47 Rrf_mono_inact + 47 b4179 [aa] + b4179_mRNA_2 + 47 GDP C10H12N5O11P2 + 47 glu1_tRNA + 141 H+ + 141 Phosphate + 47 rib_70. tl_term_b4179_47_rib2, no gene assigned.
- 14 RF1_mono + 14 RF3_mono.GDP + 14 Rrf_mono + rib_70_elo2_b4180_14_cplx <-> tl_term_b4180_14_rib_cplx. tl_term_b4180_14_rib1, no gene assigned.
- 14 GTP C10H12N5O14P3 + 28 H2O + tl_term_b4180_14_rib_cplx -> 14 EF-G.GDP + 14 EF-Tu.GDP + 14 RF1_mono_inact + 14 RF3_mono.GDP_inact + 14 Rrf_mono_inact + 14 b4180 [aa] + b4180_mRNA_2 + 14 GDP C10H12N5O11P2 + 42 H+ + 42 Phosphate + 14 rib_70 + 14 serV_tRNA. tl_term_b4180_14_rib2, no gene assigned.
- b4180_mRNA_2 -> b4180_mRNA_1 + b4180_min_slack + b4180_max_slack. b4180_CONV2, no gene assigned.
- 14 RF2_mono + 14 RF3_mono.GDP + 14 Rrf_mono + rib_70_elo2_b4180_14_cplx <-> tl_term_b4180_14_rib_cplx2. tl_term_b4180_14_rib_RF2_1, no gene assigned.
- 14 GTP C10H12N5O14P3 + 28 H2O + tl_term_b4180_14_rib_cplx2 -> 14 EF-G.GDP + 14 EF-Tu.GDP + 14 RF2_mono_inact + 14 RF3_mono.GDP_inact + 14 Rrf_mono_inact + 14 b4180 [aa] + b4180_mRNA_2 + 14 GDP C10H12N5O11P2 + 42 H+ + 42 Phosphate + 14 rib_70 + 14 serV_tRNA. tl_term_b4180_14_rib_RF2_2, no gene assigned.
- RF1_mono + RF3_mono.GDP + Rrf_mono + rib_70_elo2_b4180_1_cplx <-> tl_term_b4180_1_rib_cplx. tl_term_b4180_1_rib1, no gene assigned.
- GTP C10H12N5O14P3 + 2 H2O + tl_term_b4180_1_rib_cplx -> EF-G.GDP + EF-Tu.GDP + RF1_mono_inact + RF3_mono.GDP_inact + Rrf_mono_inact + b4180 [aa] + b4180_mRNA_2 + GDP C10H12N5O11P2 + 3 H+ + 3 Phosphate + rib_70 + serV_tRNA. tl_term_b4180_1_rib2, no gene assigned.
- RF2_mono + RF3_mono.GDP + Rrf_mono + rib_70_elo2_b4180_1_cplx <-> tl_term_b4180_1_rib_cplx2. tl_term_b4180_1_rib_RF2_1, no gene assigned.
- GTP C10H12N5O14P3 + 2 H2O + tl_term_b4180_1_rib_cplx2 -> EF-G.GDP + EF-Tu.GDP + RF2_mono_inact + RF3_mono.GDP_inact + Rrf_mono_inact + b4180 [aa] + b4180_mRNA_2 + GDP C10H12N5O11P2 + 3 H+ + 3 Phosphate + rib_70 + serV_tRNA. tl_term_b4180_1_rib_RF2_2, no gene assigned.
- 7 RF1_mono + 7 RF3_mono.GDP + 7 Rrf_mono + rib_70_elo2_b4180_7_cplx <-> tl_term_b4180_7_rib_cplx. tl_term_b4180_7_rib1, no gene assigned.
- 7 GTP C10H12N5O14P3 + 14 H2O + tl_term_b4180_7_rib_cplx -> 7 EF-G.GDP + 7 EF-Tu.GDP + 7 RF1_mono_inact + 7 RF3_mono.GDP_inact + 7 Rrf_mono_inact + 7 b4180 [aa] + b4180_mRNA_2 + 7 GDP C10H12N5O11P2 + 21 H+ + 21 Phosphate + 7 rib_70 + 7 serV_tRNA. tl_term_b4180_7_rib2, no gene assigned.
- 7 RF2_mono + 7 RF3_mono.GDP + 7 Rrf_mono + rib_70_elo2_b4180_7_cplx <-> tl_term_b4180_7_rib_cplx2. tl_term_b4180_7_rib_RF2_1, no gene assigned.
- 7 GTP C10H12N5O14P3 + 14 H2O + tl_term_b4180_7_rib_cplx2 -> 7 EF-G.GDP + 7 EF-Tu.GDP + 7 RF2_mono_inact + 7 RF3_mono.GDP_inact + 7 Rrf_mono_inact + 7 b4180 [aa] + b4180_mRNA_2 + 7 GDP C10H12N5O11P2 + 21 H+ + 21 Phosphate + 7 rib_70 + 7 serV_tRNA. tl_term_b4180_7_rib_RF2_2, no gene assigned.
- 10 RF1_mono + 10 RF3_mono.GDP + 10 Rrf_mono + rib_70_elo2_b4192_10_cplx <-> tl_term_b4192_10_rib_cplx. tl_term_b4192_10_rib1, no gene assigned.
- 10 GTP C10H12N5O14P3 + 20 H2O + tl_term_b4192_10_rib_cplx -> 10 EF-G.GDP + 10 EF-Tu.GDP + 10 RF1_mono_inact + 10 RF3_mono.GDP_inact + 10 Rrf_mono_inact + 10 b4192 [aa] + b4192_mRNA_2 + 10 GDP C10H12N5O11P2 + 30 H+ + 10 leu1_tRNA + 30 Phosphate + 10 rib_70. tl_term_b4192_10_rib2, no gene assigned.
- b4192_mRNA_2 -> b4192_mRNA_1 + b4192_min_slack + b4192_max_slack. b4192_CONV2, no gene assigned.
- 10 RF2_mono + 10 RF3_mono.GDP + 10 Rrf_mono + rib_70_elo2_b4192_10_cplx <-> tl_term_b4192_10_rib_cplx2. tl_term_b4192_10_rib_RF2_1, no gene assigned.
- 10 GTP C10H12N5O14P3 + 20 H2O + tl_term_b4192_10_rib_cplx2 -> 10 EF-G.GDP + 10 EF-Tu.GDP + 10 RF2_mono_inact + 10 RF3_mono.GDP_inact + 10 Rrf_mono_inact + 10 b4192 [aa] + b4192_mRNA_2 + 10 GDP C10H12N5O11P2 + 30 H+ + 10 leu1_tRNA + 30 Phosphate + 10 rib_70. tl_term_b4192_10_rib_RF2_2, no gene assigned.
- RF1_mono + RF3_mono.GDP + Rrf_mono + rib_70_elo2_b4192_1_cplx <-> tl_term_b4192_1_rib_cplx. tl_term_b4192_1_rib1, no gene assigned.
- GTP C10H12N5O14P3 + 2 H2O + tl_term_b4192_1_rib_cplx -> EF-G.GDP + EF-Tu.GDP + RF1_mono_inact + RF3_mono.GDP_inact + Rrf_mono_inact + b4192 [aa] + b4192_mRNA_2 + GDP C10H12N5O11P2 + 3 H+ + leu1_tRNA + 3 Phosphate + rib_70. tl_term_b4192_1_rib2, no gene assigned.
- RF2_mono + RF3_mono.GDP + Rrf_mono + rib_70_elo2_b4192_1_cplx <-> tl_term_b4192_1_rib_cplx2. tl_term_b4192_1_rib_RF2_1, no gene assigned.
- GTP C10H12N5O14P3 + 2 H2O + tl_term_b4192_1_rib_cplx2 -> EF-G.GDP + EF-Tu.GDP + RF2_mono_inact + RF3_mono.GDP_inact + Rrf_mono_inact + b4192 [aa] + b4192_mRNA_2 + GDP C10H12N5O11P2 + 3 H+ + leu1_tRNA + 3 Phosphate + rib_70. tl_term_b4192_1_rib_RF2_2, no gene assigned.
- 20 RF1_mono + 20 RF3_mono.GDP + 20 Rrf_mono + rib_70_elo2_b4192_20_cplx <-> tl_term_b4192_20_rib_cplx. tl_term_b4192_20_rib1, no gene assigned.
- 20 GTP C10H12N5O14P3 + 40 H2O + tl_term_b4192_20_rib_cplx -> 20 EF-G.GDP + 20 EF-Tu.GDP + 20 RF1_mono_inact + 20 RF3_mono.GDP_inact + 20 Rrf_mono_inact + 20 b4192 [aa] + b4192_mRNA_2 + 20 GDP C10H12N5O11P2 + 60 H+ + 20 leu1_tRNA + 60 Phosphate + 20 rib_70. tl_term_b4192_20_rib2, no gene assigned.
- 20 RF2_mono + 20 RF3_mono.GDP + 20 Rrf_mono + rib_70_elo2_b4192_20_cplx <-> tl_term_b4192_20_rib_cplx2. tl_term_b4192_20_rib_RF2_1, no gene assigned.
- 20 GTP C10H12N5O14P3 + 40 H2O + tl_term_b4192_20_rib_cplx2 -> 20 EF-G.GDP + 20 EF-Tu.GDP + 20 RF2_mono_inact + 20 RF3_mono.GDP_inact + 20 Rrf_mono_inact + 20 b4192 [aa] + b4192_mRNA_2 + 20 GDP C10H12N5O11P2 + 60 H+ + 20 leu1_tRNA + 60 Phosphate + 20 rib_70. tl_term_b4192_20_rib_RF2_2, no gene assigned.
- 13 RF1_mono + 13 RF3_mono.GDP + 13 Rrf_mono + rib_70_elo2_b4193_13_cplx <-> tl_term_b4193_13_rib_cplx. tl_term_b4193_13_rib1, no gene assigned.
- 13 GTP C10H12N5O14P3 + 26 H2O + tl_term_b4193_13_rib_cplx -> 13 EF-G.GDP + 13 EF-Tu.GDP + 13 RF1_mono_inact + 13 RF3_mono.GDP_inact + 13 Rrf_mono_inact + 13 ala1_tRNA + 13 b4193 [aa] + b4193_mRNA_2 + 13 GDP C10H12N5O11P2 + 39 H+ + 39 Phosphate + 13 rib_70. tl_term_b4193_13_rib2, no gene assigned.
- b4193_mRNA_2 -> b4193_mRNA_1 + b4193_min_slack + b4193_max_slack. b4193_CONV2, no gene assigned.
- 13 RF2_mono + 13 RF3_mono.GDP + 13 Rrf_mono + rib_70_elo2_b4193_13_cplx <-> tl_term_b4193_13_rib_cplx2. tl_term_b4193_13_rib_RF2_1, no gene assigned.
- 13 GTP C10H12N5O14P3 + 26 H2O + tl_term_b4193_13_rib_cplx2 -> 13 EF-G.GDP + 13 EF-Tu.GDP + 13 RF2_mono_inact + 13 RF3_mono.GDP_inact + 13 Rrf_mono_inact + 13 ala1_tRNA + 13 b4193 [aa] + b4193_mRNA_2 + 13 GDP C10H12N5O11P2 + 39 H+ + 39 Phosphate + 13 rib_70. tl_term_b4193_13_rib_RF2_2, no gene assigned.
- RF1_mono + RF3_mono.GDP + Rrf_mono + rib_70_elo2_b4193_1_cplx <-> tl_term_b4193_1_rib_cplx. tl_term_b4193_1_rib1, no gene assigned.
- GTP C10H12N5O14P3 + 2 H2O + tl_term_b4193_1_rib_cplx -> EF-G.GDP + EF-Tu.GDP + RF1_mono_inact + RF3_mono.GDP_inact + Rrf_mono_inact + ala1_tRNA + b4193 [aa] + b4193_mRNA_2 + GDP C10H12N5O11P2 + 3 H+ + 3 Phosphate + rib_70. tl_term_b4193_1_rib2, no gene assigned.
- RF2_mono + RF3_mono.GDP + Rrf_mono + rib_70_elo2_b4193_1_cplx <-> tl_term_b4193_1_rib_cplx2. tl_term_b4193_1_rib_RF2_1, no gene assigned.
- GTP C10H12N5O14P3 + 2 H2O + tl_term_b4193_1_rib_cplx2 -> EF-G.GDP + EF-Tu.GDP + RF2_mono_inact + RF3_mono.GDP_inact + Rrf_mono_inact + ala1_tRNA + b4193 [aa] + b4193_mRNA_2 + GDP C10H12N5O11P2 + 3 H+ + 3 Phosphate + rib_70. tl_term_b4193_1_rib_RF2_2, no gene assigned.
- 27 RF1_mono + 27 RF3_mono.GDP + 27 Rrf_mono + rib_70_elo2_b4193_27_cplx <-> tl_term_b4193_27_rib_cplx. tl_term_b4193_27_rib1, no gene assigned.
- 27 GTP C10H12N5O14P3 + 54 H2O + tl_term_b4193_27_rib_cplx -> 27 EF-G.GDP + 27 EF-Tu.GDP + 27 RF1_mono_inact + 27 RF3_mono.GDP_inact + 27 Rrf_mono_inact + 27 ala1_tRNA + 27 b4193 [aa] + b4193_mRNA_2 + 27 GDP C10H12N5O11P2 + 81 H+ + 81 Phosphate + 27 rib_70. tl_term_b4193_27_rib2, no gene assigned.
- 27 RF2_mono + 27 RF3_mono.GDP + 27 Rrf_mono + rib_70_elo2_b4193_27_cplx <-> tl_term_b4193_27_rib_cplx2. tl_term_b4193_27_rib_RF2_1, no gene assigned.
- 27 GTP C10H12N5O14P3 + 54 H2O + tl_term_b4193_27_rib_cplx2 -> 27 EF-G.GDP + 27 EF-Tu.GDP + 27 RF2_mono_inact + 27 RF3_mono.GDP_inact + 27 Rrf_mono_inact + 27 ala1_tRNA + 27 b4193 [aa] + b4193_mRNA_2 + 27 GDP C10H12N5O11P2 + 81 H+ + 81 Phosphate + 27 rib_70. tl_term_b4193_27_rib_RF2_2, no gene assigned.
- RF1_mono + RF3_mono.GDP + Rrf_mono + rib_70_elo2_b4194_1_cplx <-> tl_term_b4194_1_rib_cplx. tl_term_b4194_1_rib1, no gene assigned.
- GTP C10H12N5O14P3 + 2 H2O + tl_term_b4194_1_rib_cplx -> EF-G.GDP + EF-Tu.GDP + RF1_mono_inact + RF3_mono.GDP_inact + Rrf_mono_inact + b4194 [aa] + b4194_mRNA_2 + GDP C10H12N5O11P2 + 3 H+ + lys1_tRNA + 3 Phosphate + rib_70. tl_term_b4194_1_rib2, no gene assigned.
- b4194_mRNA_2 -> b4194_mRNA_1 + b4194_min_slack + b4194_max_slack. b4194_CONV2, no gene assigned.
- RF2_mono + RF3_mono.GDP + Rrf_mono + rib_70_elo2_b4194_1_cplx <-> tl_term_b4194_1_rib_cplx2. tl_term_b4194_1_rib_RF2_1, no gene assigned.
- GTP C10H12N5O14P3 + 2 H2O + tl_term_b4194_1_rib_cplx2 -> EF-G.GDP + EF-Tu.GDP + RF2_mono_inact + RF3_mono.GDP_inact + Rrf_mono_inact + b4194 [aa] + b4194_mRNA_2 + GDP C10H12N5O11P2 + 3 H+ + lys1_tRNA + 3 Phosphate + rib_70. tl_term_b4194_1_rib_RF2_2, no gene assigned.
- 2 RF1_mono + 2 RF3_mono.GDP + 2 Rrf_mono + rib_70_elo2_b4194_2_cplx <-> tl_term_b4194_2_rib_cplx. tl_term_b4194_2_rib1, no gene assigned.
- 2 GTP C10H12N5O14P3 + 4 H2O + tl_term_b4194_2_rib_cplx -> 2 EF-G.GDP + 2 EF-Tu.GDP + 2 RF1_mono_inact + 2 RF3_mono.GDP_inact + 2 Rrf_mono_inact + 2 b4194 [aa] + b4194_mRNA_2 + 2 GDP C10H12N5O11P2 + 6 H+ + 2 lys1_tRNA + 6 Phosphate + 2 rib_70. tl_term_b4194_2_rib2, no gene assigned.
- 2 RF2_mono + 2 RF3_mono.GDP + 2 Rrf_mono + rib_70_elo2_b4194_2_cplx <-> tl_term_b4194_2_rib_cplx2. tl_term_b4194_2_rib_RF2_1, no gene assigned.
- 2 GTP C10H12N5O14P3 + 4 H2O + tl_term_b4194_2_rib_cplx2 -> 2 EF-G.GDP + 2 EF-Tu.GDP + 2 RF2_mono_inact + 2 RF3_mono.GDP_inact + 2 Rrf_mono_inact + 2 b4194 [aa] + b4194_mRNA_2 + 2 GDP C10H12N5O11P2 + 6 H+ + 2 lys1_tRNA + 6 Phosphate + 2 rib_70. tl_term_b4194_2_rib_RF2_2, no gene assigned.
- 5 RF1_mono + 5 RF3_mono.GDP + 5 Rrf_mono + rib_70_elo2_b4194_5_cplx <-> tl_term_b4194_5_rib_cplx. tl_term_b4194_5_rib1, no gene assigned.
- 5 GTP C10H12N5O14P3 + 10 H2O + tl_term_b4194_5_rib_cplx -> 5 EF-G.GDP + 5 EF-Tu.GDP + 5 RF1_mono_inact + 5 RF3_mono.GDP_inact + 5 Rrf_mono_inact + 5 b4194 [aa] + b4194_mRNA_2 + 5 GDP C10H12N5O11P2 + 15 H+ + 5 lys1_tRNA + 15 Phosphate + 5 rib_70. tl_term_b4194_5_rib2, no gene assigned.
- 5 RF2_mono + 5 RF3_mono.GDP + 5 Rrf_mono + rib_70_elo2_b4194_5_cplx <-> tl_term_b4194_5_rib_cplx2. tl_term_b4194_5_rib_RF2_1, no gene assigned.
- 5 GTP C10H12N5O14P3 + 10 H2O + tl_term_b4194_5_rib_cplx2 -> 5 EF-G.GDP + 5 EF-Tu.GDP + 5 RF2_mono_inact + 5 RF3_mono.GDP_inact + 5 Rrf_mono_inact + 5 b4194 [aa] + b4194_mRNA_2 + 5 GDP C10H12N5O11P2 + 15 H+ + 5 lys1_tRNA + 15 Phosphate + 5 rib_70. tl_term_b4194_5_rib_RF2_2, no gene assigned.
- RF1_mono + RF3_mono.GDP + Rrf_mono + rib_70_elo2_b4195_1_cplx <-> tl_term_b4195_1_rib_cplx. tl_term_b4195_1_rib1, no gene assigned.
- GTP C10H12N5O14P3 + 2 H2O + tl_term_b4195_1_rib_cplx -> EF-G.GDP + EF-Tu.GDP + RF1_mono_inact + RF3_mono.GDP_inact + Rrf_mono_inact + ala1_tRNA + b4195 [aa] + b4195_mRNA_2 + GDP C10H12N5O11P2 + 3 H+ + 3 Phosphate + rib_70. tl_term_b4195_1_rib2, no gene assigned.
- b4195_mRNA_2 -> b4195_mRNA_1 + b4195_min_slack + b4195_max_slack. b4195_CONV2, no gene assigned.
- RF2_mono + RF3_mono.GDP + Rrf_mono + rib_70_elo2_b4195_1_cplx <-> tl_term_b4195_1_rib_cplx2. tl_term_b4195_1_rib_RF2_1, no gene assigned.
- GTP C10H12N5O14P3 + 2 H2O + tl_term_b4195_1_rib_cplx2 -> EF-G.GDP + EF-Tu.GDP + RF2_mono_inact + RF3_mono.GDP_inact + Rrf_mono_inact + ala1_tRNA + b4195 [aa] + b4195_mRNA_2 + GDP C10H12N5O11P2 + 3 H+ + 3 Phosphate + rib_70. tl_term_b4195_1_rib_RF2_2, no gene assigned.
- 4 RF1_mono + 4 RF3_mono.GDP + 4 Rrf_mono + rib_70_elo2_b4195_4_cplx <-> tl_term_b4195_4_rib_cplx. tl_term_b4195_4_rib1, no gene assigned.
- 4 GTP C10H12N5O14P3 + 8 H2O + tl_term_b4195_4_rib_cplx -> 4 EF-G.GDP + 4 EF-Tu.GDP + 4 RF1_mono_inact + 4 RF3_mono.GDP_inact + 4 Rrf_mono_inact + 4 ala1_tRNA + 4 b4195 [aa] + b4195_mRNA_2 + 4 GDP C10H12N5O11P2 + 12 H+ + 12 Phosphate + 4 rib_70. tl_term_b4195_4_rib2, no gene assigned.
- 4 RF2_mono + 4 RF3_mono.GDP + 4 Rrf_mono + rib_70_elo2_b4195_4_cplx <-> tl_term_b4195_4_rib_cplx2. tl_term_b4195_4_rib_RF2_1, no gene assigned.
- 4 GTP C10H12N5O14P3 + 8 H2O + tl_term_b4195_4_rib_cplx2 -> 4 EF-G.GDP + 4 EF-Tu.GDP + 4 RF2_mono_inact + 4 RF3_mono.GDP_inact + 4 Rrf_mono_inact + 4 ala1_tRNA + 4 b4195 [aa] + b4195_mRNA_2 + 4 GDP C10H12N5O11P2 + 12 H+ + 12 Phosphate + 4 rib_70. tl_term_b4195_4_rib_RF2_2, no gene assigned.
- 9 RF1_mono + 9 RF3_mono.GDP + 9 Rrf_mono + rib_70_elo2_b4195_9_cplx <-> tl_term_b4195_9_rib_cplx. tl_term_b4195_9_rib1, no gene assigned.
- 9 GTP C10H12N5O14P3 + 18 H2O + tl_term_b4195_9_rib_cplx -> 9 EF-G.GDP + 9 EF-Tu.GDP + 9 RF1_mono_inact + 9 RF3_mono.GDP_inact + 9 Rrf_mono_inact + 9 ala1_tRNA + 9 b4195 [aa] + b4195_mRNA_2 + 9 GDP C10H12N5O11P2 + 27 H+ + 27 Phosphate + 9 rib_70. tl_term_b4195_9_rib2, no gene assigned.
- 9 RF2_mono + 9 RF3_mono.GDP + 9 Rrf_mono + rib_70_elo2_b4195_9_cplx <-> tl_term_b4195_9_rib_cplx2. tl_term_b4195_9_rib_RF2_1, no gene assigned.
- 9 GTP C10H12N5O14P3 + 18 H2O + tl_term_b4195_9_rib_cplx2 -> 9 EF-G.GDP + 9 EF-Tu.GDP + 9 RF2_mono_inact + 9 RF3_mono.GDP_inact + 9 Rrf_mono_inact + 9 ala1_tRNA + 9 b4195 [aa] + b4195_mRNA_2 + 9 GDP C10H12N5O11P2 + 27 H+ + 27 Phosphate + 9 rib_70. tl_term_b4195_9_rib_RF2_2, no gene assigned.
- 12 RF1_mono + 12 RF3_mono.GDP + 12 Rrf_mono + rib_70_elo2_b4196_12_cplx <-> tl_term_b4196_12_rib_cplx. tl_term_b4196_12_rib1, no gene assigned.
- 12 GTP C10H12N5O14P3 + 24 H2O + tl_term_b4196_12_rib_cplx -> 12 EF-G.GDP + 12 EF-Tu.GDP + 12 RF1_mono_inact + 12 RF3_mono.GDP_inact + 12 Rrf_mono_inact + 12 b4196 [aa] + b4196_mRNA_2 + 12 GDP C10H12N5O11P2 + 12 gly1_tRNA + 36 H+ + 36 Phosphate + 12 rib_70. tl_term_b4196_12_rib2, no gene assigned.
- b4196_mRNA_2 -> b4196_mRNA_1 + b4196_min_slack + b4196_max_slack. b4196_CONV2, no gene assigned.
- 12 RF2_mono + 12 RF3_mono.GDP + 12 Rrf_mono + rib_70_elo2_b4196_12_cplx <-> tl_term_b4196_12_rib_cplx2. tl_term_b4196_12_rib_RF2_1, no gene assigned.
- 12 GTP C10H12N5O14P3 + 24 H2O + tl_term_b4196_12_rib_cplx2 -> 12 EF-G.GDP + 12 EF-Tu.GDP + 12 RF2_mono_inact + 12 RF3_mono.GDP_inact + 12 Rrf_mono_inact + 12 b4196 [aa] + b4196_mRNA_2 + 12 GDP C10H12N5O11P2 + 12 gly1_tRNA + 36 H+ + 36 Phosphate + 12 rib_70. tl_term_b4196_12_rib_RF2_2, no gene assigned.
- RF1_mono + RF3_mono.GDP + Rrf_mono + rib_70_elo2_b4196_1_cplx <-> tl_term_b4196_1_rib_cplx. tl_term_b4196_1_rib1, no gene assigned.
- GTP C10H12N5O14P3 + 2 H2O + tl_term_b4196_1_rib_cplx -> EF-G.GDP + EF-Tu.GDP + RF1_mono_inact + RF3_mono.GDP_inact + Rrf_mono_inact + b4196 [aa] + b4196_mRNA_2 + GDP C10H12N5O11P2 + gly1_tRNA + 3 H+ + 3 Phosphate + rib_70. tl_term_b4196_1_rib2, no gene assigned.
- RF2_mono + RF3_mono.GDP + Rrf_mono + rib_70_elo2_b4196_1_cplx <-> tl_term_b4196_1_rib_cplx2. tl_term_b4196_1_rib_RF2_1, no gene assigned.
- GTP C10H12N5O14P3 + 2 H2O + tl_term_b4196_1_rib_cplx2 -> EF-G.GDP + EF-Tu.GDP + RF2_mono_inact + RF3_mono.GDP_inact + Rrf_mono_inact + b4196 [aa] + b4196_mRNA_2 + GDP C10H12N5O11P2 + gly1_tRNA + 3 H+ + 3 Phosphate + rib_70. tl_term_b4196_1_rib_RF2_2, no gene assigned.
- 6 RF1_mono + 6 RF3_mono.GDP + 6 Rrf_mono + rib_70_elo2_b4196_6_cplx <-> tl_term_b4196_6_rib_cplx. tl_term_b4196_6_rib1, no gene assigned.
- 6 GTP C10H12N5O14P3 + 12 H2O + tl_term_b4196_6_rib_cplx -> 6 EF-G.GDP + 6 EF-Tu.GDP + 6 RF1_mono_inact + 6 RF3_mono.GDP_inact + 6 Rrf_mono_inact + 6 b4196 [aa] + b4196_mRNA_2 + 6 GDP C10H12N5O11P2 + 6 gly1_tRNA + 18 H+ + 18 Phosphate + 6 rib_70. tl_term_b4196_6_rib2, no gene assigned.
- 6 RF2_mono + 6 RF3_mono.GDP + 6 Rrf_mono + rib_70_elo2_b4196_6_cplx <-> tl_term_b4196_6_rib_cplx2. tl_term_b4196_6_rib_RF2_1, no gene assigned.
- 6 GTP C10H12N5O14P3 + 12 H2O + tl_term_b4196_6_rib_cplx2 -> 6 EF-G.GDP + 6 EF-Tu.GDP + 6 RF2_mono_inact + 6 RF3_mono.GDP_inact + 6 Rrf_mono_inact + 6 b4196 [aa] + b4196_mRNA_2 + 6 GDP C10H12N5O11P2 + 6 gly1_tRNA + 18 H+ + 18 Phosphate + 6 rib_70. tl_term_b4196_6_rib_RF2_2, no gene assigned.
- 16 RF1_mono + 16 RF3_mono.GDP + 16 Rrf_mono + rib_70_elo2_b4197_16_cplx <-> tl_term_b4197_16_rib_cplx. tl_term_b4197_16_rib1, no gene assigned.
- 16 GTP C10H12N5O14P3 + 32 H2O + tl_term_b4197_16_rib_cplx -> 16 EF-G.GDP + 16 EF-Tu.GDP + 16 RF1_mono_inact + 16 RF3_mono.GDP_inact + 16 Rrf_mono_inact + 16 ala1_tRNA + 16 b4197 [aa] + b4197_mRNA_2 + 16 GDP C10H12N5O11P2 + 48 H+ + 48 Phosphate + 16 rib_70. tl_term_b4197_16_rib2, no gene assigned.
- b4197_mRNA_2 -> b4197_mRNA_1 + b4197_min_slack + b4197_max_slack. b4197_CONV2, no gene assigned.
- 16 RF2_mono + 16 RF3_mono.GDP + 16 Rrf_mono + rib_70_elo2_b4197_16_cplx <-> tl_term_b4197_16_rib_cplx2. tl_term_b4197_16_rib_RF2_1, no gene assigned.
- 16 GTP C10H12N5O14P3 + 32 H2O + tl_term_b4197_16_rib_cplx2 -> 16 EF-G.GDP + 16 EF-Tu.GDP + 16 RF2_mono_inact + 16 RF3_mono.GDP_inact + 16 Rrf_mono_inact + 16 ala1_tRNA + 16 b4197 [aa] + b4197_mRNA_2 + 16 GDP C10H12N5O11P2 + 48 H+ + 48 Phosphate + 16 rib_70. tl_term_b4197_16_rib_RF2_2, no gene assigned.
- RF1_mono + RF3_mono.GDP + Rrf_mono + rib_70_elo2_b4197_1_cplx <-> tl_term_b4197_1_rib_cplx. tl_term_b4197_1_rib1, no gene assigned.
- GTP C10H12N5O14P3 + 2 H2O + tl_term_b4197_1_rib_cplx -> EF-G.GDP + EF-Tu.GDP + RF1_mono_inact + RF3_mono.GDP_inact + Rrf_mono_inact + ala1_tRNA + b4197 [aa] + b4197_mRNA_2 + GDP C10H12N5O11P2 + 3 H+ + 3 Phosphate + rib_70. tl_term_b4197_1_rib2, no gene assigned.
- RF2_mono + RF3_mono.GDP + Rrf_mono + rib_70_elo2_b4197_1_cplx <-> tl_term_b4197_1_rib_cplx2. tl_term_b4197_1_rib_RF2_1, no gene assigned.
- GTP C10H12N5O14P3 + 2 H2O + tl_term_b4197_1_rib_cplx2 -> EF-G.GDP + EF-Tu.GDP + RF2_mono_inact + RF3_mono.GDP_inact + Rrf_mono_inact + ala1_tRNA + b4197 [aa] + b4197_mRNA_2 + GDP C10H12N5O11P2 + 3 H+ + 3 Phosphate + rib_70. tl_term_b4197_1_rib_RF2_2, no gene assigned.
- 8 RF1_mono + 8 RF3_mono.GDP + 8 Rrf_mono + rib_70_elo2_b4197_8_cplx <-> tl_term_b4197_8_rib_cplx. tl_term_b4197_8_rib1, no gene assigned.
- 8 GTP C10H12N5O14P3 + 16 H2O + tl_term_b4197_8_rib_cplx -> 8 EF-G.GDP + 8 EF-Tu.GDP + 8 RF1_mono_inact + 8 RF3_mono.GDP_inact + 8 Rrf_mono_inact + 8 ala1_tRNA + 8 b4197 [aa] + b4197_mRNA_2 + 8 GDP C10H12N5O11P2 + 24 H+ + 24 Phosphate + 8 rib_70. tl_term_b4197_8_rib2, no gene assigned.
- 8 RF2_mono + 8 RF3_mono.GDP + 8 Rrf_mono + rib_70_elo2_b4197_8_cplx <-> tl_term_b4197_8_rib_cplx2. tl_term_b4197_8_rib_RF2_1, no gene assigned.